Citric acid cycle in Helicobacter pylori Hp P 16
Subsystem of AGORA2 Helicobacter pylori Hp P 16, a genome-scale metabolic model of Helicobacter pylori Hp P 16, version 2.01. It holds 15 reactions and 15 genes.
Reactions are grouped by the subsystem they have in other AGORA2 strains.

1. aconitase (half-reaction A, Citrate hydro-lyase) (ACONTa), EC 4.2.1.3
   Citrate <-> cis-Aconitate + H2O  (cytoplasm)
   Genes: AYS05_RS04365

2. aconitase (half-reaction B, Isocitrate hydro-lyase) (ACONTb), EC 4.2.1.3
   cis-Aconitate + H2O <-> Isocitrate  (cytoplasm)
   Genes: AYS05_RS04365

3. Isocitrate Dehydrogenase (NADP) (ICDHy), EC 1.1.1.42
   Isocitrate + NADP+ -> 2-Oxoglutarate + CO2 + NADPH  (cytoplasm)
   Genes: 992081.3.1520_7.peg

4. 2-oxoglutarate synthase (rev) (OOR2r), EC 1.2.7.3
   CO2 + Reduced ferredoxin + Succinyl-CoA <-> 2-Oxoglutarate + CoA + Oxidized ferredoxin + H+  (cytoplasm)
   Genes: 992081.3.710_14.peg or 992081.3.711_15.peg

5. Oxaloacetate synthase, reversible (OAASr), EC 2.3.3.1, 2.3.3.3, 4.1.3.7
   Citrate + CoA + H+ <-> Acetyl-CoA + H2O + Oxaloacetate  (cytoplasm)
   Genes: 992081.3.1519.peg

6. (S)-Malate:FAD oxidoreductase (MALFADO), EC 1.1.5.4
   FAD + L-malate <-> FADH2 + Oxaloacetate  (cytoplasm)
   Genes: WP_000061458.1 or AYS05_RS00320

7. ITP oxaloacetate carboxy lyase adding ITP phosphoenolpyruvate forming, irreversible (OAACLi)
   ITP(3-) + Oxaloacetate -> CO2 + IDP(3-) + Phosphoenolpyruvate  (cytoplasm)
   Genes: AYS05_RS04690

8. succinate dehyrdogenase (SUCD4), EC 1.3.99.1
   FADH2 + Ubiquinone-8 <-> FAD + Ubiquinol-8  (cytoplasm)
   Genes: AYS05_RS00820 and AYS05_RS00815

9. fumarate reductase (FRD2), EC 1.3.99.1
   Fumarate + Menaquinol 8 -> Menaquinone 8 + Succinate  (cytoplasm)
   Genes: 992081.3.173_22.peg or 992081.3.174_25.peg

10. Malate dehydrogenase (menaquinone 8 as acceptor) (MDH3), EC 1.1.5.4
   L-malate + Menaquinone 8 -> Menaquinol 8 + Oxaloacetate  (cytoplasm)
   Genes: 992081.3.69_40.peg

11. succinate dehydrogenase (SUCD1), EC 1.3.5.2
   FAD + Succinate <-> FADH2 + Fumarate  (cytoplasm)
   Genes: (AYS05_RS00820 and AYS05_RS00815 and unknown gene) or WP_000706023.1

12. fumarate reductase (FRD3), EC 1.3.99.1
   2-Demethylmenaquinol 8 + Fumarate -> 2-Demethylmenaquinone 8 + Succinate  (cytoplasm)
   Genes: 992081.3.173_22.peg or 992081.3.174_25.peg

13. fumarate reductase (FRD7), EC 1.3.99.1
   Fumarate + Ubiquinol-8 -> Ubiquinone-8 + Succinate  (cytoplasm)

14. Fumarase (FUM), EC 4.2.1.2
   Fumarate + H2O <-> L-malate  (cytoplasm)
   Genes: 992081.3.1262_36.peg

15. Malate dehydrogenase (ubiquinone 8 as acceptor) (MDH2), EC 1.1.5.4
   L-malate + Ubiquinone-8 -> Oxaloacetate + Ubiquinol-8  (cytoplasm)
   Genes: 992081.3.69_40.peg